AGORA2 Pseudomonas aeruginosa ATCC 14886: Urea cycle
Organism: Pseudomonas aeruginosa ATCC 14886
9 reactions and 17 genes.
Reactions are grouped by the subsystem they have in other AGORA2 strains.

1. N-acetylglutamate synthase, EC 2.3.1.1
   Acetyl-CoA + L-glutamate -> N-acetyl-L-glutamate(2-) + CoA + H+  (cytoplasm)
   Genes: 1163392.3.4759_19_1.peg or 1163392.3.4759_19_1.peg or 1163392.3.5761_1.peg
   MetaNetX MNXR30582

2. Acetylornithine deacetylase, reversible, EC 3.5.1.14, 3.5.1.16
   N(2)-acetyl-L-ornithine + H2O <-> Acetate + Ornithine  (cytoplasm)
   Genes: 1163392.3.247.peg or 1163392.3.582_8.peg
   MetaNetX MNXR30607

3. Glycine Amidinotransferase, Cytosolic, EC 2.1.4.1
   L-arginine + Glycine <-> guanidinoacetic acid + Ornithine  (cytoplasm)
   Genes: WP_003090868.1 or PABE171_RS13795
   MetaNetX MNXR100312

4. ornithine carbamoyltransferase, EC 2.1.3.3
   Carbamoyl phosphate + Ornithine <-> L-citrulline + H+ + phosphate  (cytoplasm)
   Genes: 1163392.3.1644_21.peg or 1163392.3.5727_21.peg
   MetaNetX MNXR51003

5. Ornithine Decarboxylase, EC 4.1.1.17
   H+ + Ornithine -> CO2 + Putrescine  (cytoplasm)
   Genes: WP_003094617.1 or PABE171_RS29320 or WP_003118055.1
   Rhea 22967; KEGG R00670; MetaNetX MNXR102209

6. Spermidine Synthase, EC 2.5.1.16
   S-Adenosylmethioninamine + Putrescine -> 5-Methylthioadenosine + H+ + Spermidine  (cytoplasm)
   Genes: PABE171_RS26670 or WP_003102234.1 or PABE171_RS18150 or WP_003103196.1
   KEGG R01920; MetaNetX MNXR95860

7. N-acetyl-g-glutamyl-phosphate reductase, EC 1.2.1.38
   2-acetamido-5-oxopentanoate + NADP+ + phosphate <-> N-acetyl-L-gamma-glutamyl phosphate(3-) + H+ + NADPH  (cytoplasm)
   Genes: 1163392.3.5884.peg
   MetaNetX MNXR571

8. Arginase, EC 3.5.3.1
   L-arginine + H2O -> Ornithine + Urea  (cytoplasm)
   Genes: WP_003123636.1
   Rhea 20572; KEGG R00551; MetaNetX MNXR95945

9. L-Glutamate 5-Semialdehyde Dehydratase (Spontaneous)
   L-Glutamate 5-semialdehyde -> 1-Pyrroline-5-carboxylate + H2O + H+  (cytoplasm)
   Rhea 28237; KEGG R03314; MetaNetX MNXR99897